EMBL GEMs Actinomyces graevenitzii C83: Alanine and Aspartate Metabolism
Organism: Actinomyces graevenitzii C83
6 reactions and 5 genes.
The model file names no subsystems; reactions are grouped by the subsystem or pathway that their identifiers have in BiGG, VMH, KEGG or MetaCyc, so a group may be only a fragment of its pathway.

1. Alanine racemase (ALAR), EC 5.1.1.1
   L-Alanine <=> D-Alanine  (cytosol)
   Genes: WP_005987300.1

2. L-alanine transaminase (ALATA_L), EC 2.6.1.2
   2-Oxoglutarate + L-Alanine <=> L-Glutamate + Pyruvate  (cytosol)
   Genes: WP_005986838.1

3. Aspartate transaminase (ASPTA), EC 2.6.1.1
   2-Oxoglutarate + L-Aspartate <=> L-Glutamate + Oxaloacetate  (cytosol)
   Genes: WP_005985964.1

4. L-asparaginase (ASNN), EC 3.5.1.38
   L-Asparagine + H2O => L-Aspartate + Ammonium  (cytosol)
   Genes: WP_005987071.1

5. L-aspartase (ASPT), EC 4.3.1.1
   L-Aspartate => Fumarate + Ammonium  (cytosol)
   Genes: WP_005984366.1

6. L-asparaginase (ASNNpp), EC 3.5.1.38
   L-Asparagine + H2O => L-Aspartate + Ammonium  (periplasm)
   Genes: WP_005987071.1